# D-Amino acid metabolism - Streptomyces sp. Mg1
KEGG pathway strm00470
Organism: Streptomyces sp. Mg1 (Prokaryotes > Bacteria > Actinomycetota > Streptomyces)
Genes are placed on KEGG's reference pathway by orthology. The organism may not use every step.
Class: Metabolism > Metabolism of other amino acids

Reactions
* cis-4-Hydroxy-D-proline => 1-Pyrroline-4-hydroxy-2-carboxylate. cis-4-Hydroxy-D-proline + Acceptor <=> 1-Pyrroline-4-hydroxy-2-carboxylate + Reduced acceptor (R11428, EC 1.5.99.-). Catalysed by D-hydroxyproline dehydrogenase subunit alpha: M444_26300.
* 1-Pyrroline-4-hydroxy-2-carboxylate => 2,5-Dioxopentanoate. 1-Pyrroline-4-hydroxy-2-carboxylate + H2O <=> 2,5-Dioxopentanoate + Ammonia (R02280, EC 3.5.4.22). Catalysed by 1-pyrroline-4-hydroxy-2-carboxylate deaminase: M444_26305.
* D-Arginine => D-Ornithine. D-Arginine + H2O <=> D-Ornithine + Urea (R02458, EC 3.5.3.10). Catalysed by guanidinobutyrase / D-arginase: lnyT (M444_04750), M444_13270.
* L-Arginine <=> D-Arginine (R00567, EC 5.1.1.10). Catalysed by amino-acid racemase: M444_04230.
* L-Alanine <=> D-Alanine (R00401, EC 5.1.1.1). Catalysed by alanine racemase: M444_20900.
* D-Alanine => D-Alanyl-D-alanine. ATP + 2 D-Alanine <=> ADP + Orthophosphate + D-Alanyl-D-alanine (R01150, EC 6.3.2.4). Catalysed by D-alanine-D-alanine ligase: M444_24550.
* L-Glutamine <=> D-Glutamine (R00579, EC 5.1.1.10). Catalysed by amino-acid racemase: M444_04230.
* D-Glutamine => D-Glutamate. D-Glutamine + H2O <=> D-Glutamate + Ammonia (R01579, EC 3.5.1.2). Catalysed by glutaminase: M444_20255; phosphoribosylformylglycinamidine synthase subunit PurQ / glutaminase: M444_16990.
* D-Glutamate => UDP-N-acetylmuramoyl-L-alanyl-D-glutamate. ATP + UDP-N-acetylmuramoyl-L-alanine + D-Glutamate <=> ADP + Orthophosphate + UDP-N-acetylmuramoyl-L-alanyl-D-glutamate (R02783, EC 6.3.2.9). Catalysed by UDP-N-acetylmuramoylalanine--D-glutamate ligase: murD (M444_10675).
* L-Glutamate <=> D-Glutamate (R00260, EC 5.1.1.3). Catalysed by glutamate racemase: M444_06315.
* L-Serine <=> D-Serine (R00589, EC 5.1.1.10). Catalysed by amino-acid racemase: M444_04230.
* L-Ornithine <=> D-Ornithine (R00672, EC 5.1.1.10). Catalysed by amino-acid racemase: M444_04230.
* L-Cysteine <=> D-Cysteine (R00903, EC 5.1.1.10). Catalysed by amino-acid racemase: M444_04230.
* L-Proline <=> D-Proline (R01255, EC 5.1.1.4). Catalysed by proline racemase: M444_26310, M444_26315.
* LL-2,6-Diaminoheptanedioate <=> meso-2,6-Diaminoheptanedioate (R02735, EC 5.1.1.7). Catalysed by diaminopimelate epimerase: M444_25565.
* meso-2,6-Diaminoheptanedioate => L-Lysine. meso-2,6-Diaminoheptanedioate <=> L-Lysine + CO2 (R00451, EC 4.1.1.20). Catalysed by diaminopimelate decarboxylase: M444_14465, M444_23450, M444_30135.
* L-Lysine <=> D-Lysine (R00460, EC 5.1.1.10). Catalysed by amino-acid racemase: M444_04230.

Compounds on the reference map, across all species
Pyruvate; L-Glutamate; 2-Oxoglutarate; Oxaloacetate; Glycine; L-Alanine; L-Lysine; L-Aspartate; L-Arginine; L-Glutamine; L-Serine; L-Methionine; L-Ornithine; L-Phenylalanine; Acetaldehyde; L-Cysteine; D-Alanine; Putrescine; L-Histidine; L-Proline; Phenylpyruvate; L-Threonine; D-Glutamate; D-Aspartate; 5-Aminopentanoate; 2,5-Dioxopentanoate; D-Ornithine; N-Acetyl-L-glutamate; LL-2,6-Diaminoheptanedioate; meso-2,6-Diaminoheptanedioate; UDP-N-acetylmuramoyl-L-alanyl-D-glutamate; D-Lysine; D-Serine; D-Proline; D-Arginine; D-Cysteine; D-Glutamine; D-Threonine; D-Methionine; D-Alanyl-D-alanine; 5-Amino-2-oxopentanoic acid; Hydroxyproline; 4-Methylthio-2-oxobutanoic acid; Bacitracin; Cadaverine; D-Lombricine; 5-Oxo-D-proline; D-Phenylalanine; N-Phospho-D-lombricine; 6-Amino-2-oxohexanoate; 2-Amino-4-oxopentanoic acid; cis-4-Hydroxy-D-proline; 1-Pyrroline-2-carboxylate; 5-Guanidino-2-oxopentanoate; 5-D-Glutamyl-D-glutamyl-peptide; (2R,4S)-2,4-Diaminopentanoate; O-D-Alanyl-poly(ribitol phosphate); 1-Pyrroline-4-hydroxy-2-carboxylate; D-Alanyl-alanyl-poly(glycerolphosphate); (2R,5S)-2,5-Diaminohexanoate; N-Acetyl-D-phenylalanine; 2-Amino-5-oxohexanoate; Linatine; 2-Oxo-4-hydroxy-5-aminovalerate; Pyrrole-2-carboxylate; D-Histidine; Staphylopine; (2S)-2-Amino-4-{[(1R)-1-carboxy-2-(1H-imidazol-4-yl)ethyl]amino}butanoate; N-Acetyl-D-glutamate

Related pathways
* Glycolysis / Gluconeogenesis; Citrate cycle (TCA cycle); Alanine, aspartate and glutamate metabolism; Glycine, serine and threonine metabolism; Cysteine and methionine metabolism; Lysine biosynthesis; Lysine degradation; Arginine and proline metabolism; Histidine metabolism; Phenylalanine metabolism; Peptidoglycan biosynthesis; Pyruvate metabolism
